One subsystem of AGORA 1.03 Arcanobacterium haemolyticum DSM 20595, a genome-scale metabolic model of Arcanobacterium haemolyticum DSM 20595: 10 reactions and 10 genes.

- apoprotein + CoA -> acyl carrier protein + H+ + adenosine 3,5-bismonophosphate(4-) in the cytosol. acyl-carrier protein synthase (EC 2.7.8.7), encoded by g.2746.peg.465.
- 3-methyl-2-oxobutanoate + H2O + 5,10-Methylenetetrahydrofolate -> 2-Dehydropantoate + 5,6,7,8-Tetrahydrofolate in the cytosol. 3-methyl-2-oxobutanoate hydroxymethyltransferase (EC 2.1.2.11), encoded by 644284.3.peg.712.
- beta-alanine + ATP + (R)-Pantoate -> AMP + H+ + (R)-Pantothenate + Diphosphate in the cytosol. pantothenate synthase (EC 6.3.2.1), encoded by 644284.3.peg.258.
- ATP + (R)-Pantothenate -> D-4-Phosphopantothenate + ADP + H+ in the cytosol. Pantothenate Kinase (EC 2.7.1.33), encoded by 644284.3.peg.1306.
- D-4-Phosphopantothenate + ATP + L-cysteine -> N-((R)-4-Phosphopantothenoyl)-L-cysteine + AMP + H+ + Diphosphate in the cytosol. Phosphopantothenate-Cysteine Ligase (EC 6.3.2, 6.3.2.5), encoded by 644284.3.peg.836.
- N-((R)-4-Phosphopantothenoyl)-L-cysteine + H+ -> CO2 + Pantetheine 4-phosphate in the cytosol. Phosphopantothenoylcysteine Decarboxylase (EC 4.1.1.36), encoded by 644284.3.peg.836.
- ATP + H+ + Pantetheine 4-phosphate -> Dephospho-CoA + Diphosphate in the cytosol. Phosphopantetheine Adenylyltransferase (Ec 2.7.7.3), encoded by 644284.3.peg.1061 or 644284.3.peg.752.
- ATP + Dephospho-CoA -> ADP + CoA + H+ in the cytosol. Dephospho Coenzyme A Kinase (EC 2.7.1.24), encoded by 644284.3.peg.876.
- ATP + pantetheine <-> ADP + H+ + Pantetheine 4-phosphate in the cytosol. ATP:Pantothenate 4-Phosphotransferase, encoded by g.2746.peg.746.
- D-4-Phosphopantothenate + CTP + L-cysteine -> N-((R)-4-Phosphopantothenoyl)-L-cysteine + CMP + H+ + Diphosphate in the cytosol. (R)-4-Phosphopantothenate:L-Cysteine Ligase Ec:6.3.2.5, encoded by g.2746.peg.1077.

Genes: g.2746.peg.465, 644284.3.peg.876, 644284.3.peg.712, 644284.3.peg.258, 644284.3.peg.1306, 644284.3.peg.836, 644284.3.peg.1061, 644284.3.peg.752, g.2746.peg.746, g.2746.peg.1077

Subsystem: CoA synthesis